Fructose and mannose metabolism in Lactiplantibacillus plantarum
Subsystem of Lactobacillus plantarum strain 299v (Tjmoutinho/Lactobacillus), a genome-scale metabolic model of Lactiplantibacillus plantarum. It holds 9 reactions and 11 genes.
The model file names no subsystems; reactions are grouped by the subsystem or pathway that their identifiers have in BiGG, VMH, KEGG or MetaCyc, so a group may be only a fragment of its pathway.

reaction | equation | compartment | EC | gene rule | PMID
D-sorbitol-6-phosphate:NAD 2-oxidoreductase | NAD + Sorbitol 6-phosphate <-> NADH + H+ + D-fructose-6-phosphate | cytosol | 1.1.1.140 | 1590_._349_._peg_._2238 or 1590_._349_._peg_._2238 | -
ATP:6-deoxy-L-galactose 1-phosphotransferase | ATP + L-Fucose <-> ADP + H+ + L-Fucose 1-phosphate | cytosol | 2.7.1.52 | 1590_._349_._peg_._405 | -
ATP:D-fructose 1-phosphotransferase | ATP + D-Fructose <-> ADP + H+ + D-fructose-1-phosphate | cytosol | 2.7.1.3 | 1590_._349_._peg_._2617 | -
ATP:D-fructose-1-phosphate 6-phosphotransferase | ATP + D-fructose-1-phosphate <-> ADP + H+ + D-fructose-1,6-bisphosphate | cytosol | 2.7.1.56 | 1590_._349_._peg_._405 or 1590_._349_._peg_._951 | -
D-Fructose 1-phosphate D-glyceraldehyde-3-phosphate-lyase | D-fructose-1-phosphate <-> Glycerone-phosphate + D-Glyceraldehyde | cytosol | 4.1.2.13 | 1590_._349_._peg_._820 | -
L-Rhamnulose-1-phosphate lactaldehyde-lyase | L-Rhamnulose 1-phosphate <-> Glycerone-phosphate + L-Lactaldehyde | cytosol | 4.1.2.19 | 1590_._349_._peg_._1038 or (1590_._349_._peg_._1000 or 1590_._349_._peg_._1364) | -
ATP:D-glyceraldehyde 3-phosphotransferase | ATP + D-Glyceraldehyde <-> ADP + H+ + Glyceraldehyde3-phosphate | cytosol | 2.7.1.28 | 1590_._349_._peg_._1575 | -
L-Rhamnose ketol-isomerase | L-Rhamnose <-> L-Rhamnulose | cytosol | 5.3.1.14 | 1590_._349_._peg_._1039 or 1590_._349_._peg_._1039 | -
ATP:L-rhamnulose 1-phosphotransferase | ATP + L-Rhamnulose <-> ADP + H+ + L-Rhamnulose 1-phosphate | cytosol | 2.7.1.5 | 1590_._349_._peg_._1041 | -